A KEGG organism pathway
Organism: Cyanobacterium endosymbiont of Epithemia clementina (Prokaryotes > Bacteria > Cyanobacteriota > unclassified Cyanobacteria)
Projected from a reference pathway through KEGG orthologs, so not all of it need apply to this organism.
Only part of this genome's gene assignments is listed here.

Reaction sequence 1 (genes listed for only part of it):
1. Lycopene <=> gamma-Carotene (R05341, EC 5.5.1.19). Catalysed by lycopene cyclase CruA: P3F56_03195.
2. gamma-Carotene <=> beta-Carotene (R03824, EC 5.5.1.19). Catalysed by lycopene cyclase CruA: P3F56_03195.
3. beta-Carotene => beta-Cryptoxanthin. Reaction R07558.
4. beta-Cryptoxanthin => Zeaxanthin. Reaction R07559.

Further reactions:
* 15-cis-Phytoene => 15,9'-dicis-Phytofluene. 15-cis-Phytoene + Plastoquinone <=> 15,9'-dicis-Phytofluene + Plastoquinol (R09653, EC 1.3.5.5). Catalysed by 15-cis-phytoene desaturase: pds (P3F56_03465).
* 15,9'-dicis-Phytofluene => 9,15,9'-tricis-zeta-Carotene. 15,9'-dicis-Phytofluene + Plastoquinone <=> 9,15,9'-tricis-zeta-Carotene + Plastoquinol (R09654, EC 1.3.5.5). Catalysed by 15-cis-phytoene desaturase: pds.
* 9,9'-dicis-zeta-Carotene => 7,9,9'-tricis-Neurosporene. 9,9'-dicis-zeta-Carotene + Quinone <=> 7,9,9'-tricis-Neurosporene + Hydroquinone (R09656, EC 1.3.5.6). Catalysed by zeta-carotene desaturase: zds (P3F56_03720).
* 7,9,9'-tricis-Neurosporene => 7,9,7',9'-tetracis-Lycopene. 7,9,9'-tricis-Neurosporene + Quinone <=> 7,9,7',9'-tetracis-Lycopene + Hydroquinone (R09658, EC 1.3.5.6). Catalysed by zeta-carotene desaturase: zds.
* 7,9,7',9'-tetracis-Lycopene <=> Lycopene (R07512, EC 5.2.1.13). Catalysed by prolycopene isomerase: crtH (P3F56_09915).
* all-trans-Phytofluene => all-trans-zeta-Carotene. all-trans-Phytofluene + Acceptor <=> all-trans-zeta-Carotene + Reduced acceptor (R04787, EC 1.3.5.5). Catalysed by 15-cis-phytoene desaturase: pds.
* all-trans-zeta-Carotene => all-trans-Neurosporene. all-trans-zeta-Carotene + Reduced acceptor + Oxygen <=> all-trans-Neurosporene + 2 H2O + Acceptor (R04798, EC 1.3.5.6). Catalysed by zeta-carotene desaturase: zds.
* all-trans-Neurosporene => Lycopene. all-trans-Neurosporene + Reduced acceptor + Oxygen <=> Lycopene + Acceptor + 2 H2O (R04800, EC 1.3.5.6). Catalysed by zeta-carotene desaturase: zds.
* 15-cis-Phytoene => all-trans-Phytofluene. all-trans-Phytoene + Acceptor <=> all-trans-Phytofluene + Reduced acceptor (R04786, EC 1.3.5.5). Catalysed by 15-cis-phytoene desaturase: pds.

The pathway described above: Carotenoid biosynthesis - Cyanobacterium endosymbiont of Epithemia clementina
KEGG pathway ceec00906
Class: Metabolism > Metabolism of terpenoids and polyketides

Modules complete in this genome:
* Zeaxanthin biosynthesis, lycopene => beta-carotene => zeaxanthin (M01045)
